Valine, leucine, and isoleucine metabolism in Homo sapiens
Subsystem of blankName (saracardoso/Metabolic_Models), a genome-scale metabolic model of Homo sapiens. It holds 52 reactions and 48 genes.

- AKG + valine => 3-methyl-2-oxobutyrate + glutamate in the cytosol. MAR03747 (EC 2.6.1.42), encoded by BCAT1.
- 3-methyl-2-oxobutyrate + H+ + NADH <=> NAD+ + 2-Hydroxy-Isovalerate in the cytosol. Formation of 2-Hydroxy-Isovalerate (EC 1.1.1.27), encoded by (LDHB and LDHA) or LDHB or LDHA or UEVLD or LDHC or LDHAL6A or LDHAL6B. PMID 1429566.
- AKG + isoleucine => 2-oxo-3-methylvalerate + glutamate in the cytosol. MAR03777 (EC 2.6.1.42), encoded by BCAT1.
- 2-oxo-3-methylvalerate + H+ + NADH <=> NAD+ + 2-Hydroxy-3-Methyl-Valerate in the cytosol. Formation of 2-Hydroxy-3-Methyl-Valerate (EC 1.1.1.27), encoded by (LDHB and LDHA) or LDHB or LDHA or UEVLD or LDHC or LDHAL6A or LDHAL6B. PMID 1429566.
- 2-methyl-3-oxopropanoate + H2O + NAD+ => 2 H+ + methylmalonate + NADH in the cytosol. MAR04797 (EC 1.2.1.3), encoded by ALDH3A2 or ALDH2 or ALDH1B1 or ALDH9A1 or ALDH7A1. PMID 10947204, 10989432, 1527093, 16683190, 8120000, 8155713, 8634152, 9787093.
- AKG + leucine => 4-methyl-2-oxopentanoate + glutamate in the cytosol. MAR06923 (EC 2.6.1.42, 2.6.1.6), encoded by BCAT1.
- 4-methyl-2-oxopentanoate + O2 => beta-hydroxy-beta-methylbutyrate + CO2 in the cytosol. MAR06924 (EC 1.13.11.-), encoded by ALOXE3 or ALOX12B or IDO2. PMID 11027593, 11027593, 11027593, 11027593.
- 3-methylcrotonyl-CoA + ubiquinol <=> isovaleryl-CoA + ubiquinone in the mitochondria. MAR03769 (EC 1.3.8.4), encoded by IVD. PMID 3597357, 9214289.
- 3-methylcrotonyl-CoA + ATP + HCO3- => 3-methylglutaconyl-CoA + ADP + H+ + Pi in the mitochondria. MAR03773 (EC 6.4.1.4), encoded by MCCC1 and MCCC2. PMID 11401427.
- 3-methylglutaconyl-CoA + H2O <=> HMG-CoA in the mitochondria. MAR03775 (EC 4.2.1.18), encoded by AUH. PMID 3071703.
- 3-methylglutaconyl-CoA + H2O => CoA + H+ + 3-Methyl-Glutaconate in the mitochondria. Formation of 3-Methyl-Glutaconate, no gene assigned. PMID 7603789. Closed in the default model.
- 2-methyl-3-oxopropanoate + H2O + O2 => H+ + H2O2 + methylmalonate in the cytosol. MAR03790 (EC 1.2.3.1), encoded by AOX1. PMID 11569919, 16143537.
- glycine + phenylacetyl-CoA => CoA + H+ + Phenylacetylglycine_phacgly in the cytosol. Glycine N-Acyltransferase, Phenylacetate (EC 2.3.1.13), no gene assigned. Closed in the default model.
- H2O + HMG-CoA => CoA + H+ + 3-Hydroxy-3-Methyl-Glutarate in the cytosol. Formation of 3-Hydroxy-3-Methyl-Glutarate, no gene assigned. PMID 11755680, 20470824.
- H+ + NADPH + 3-Methyl-Glutaconate => NADP+ + 3-Methyl-Glutarate in the cytosol. Formation of 3-Methyl-Glutarate, no gene assigned. PMID 20882351, 21050883. Closed in the default model.
- H2O + 3-Hydroxyisovaleryl Coenzyme A => CoA + H+ + 3-Hydroxyisovaleric Acid in the mitochondria. Formation of 3-Hydroxy-Isovalerate, no gene assigned. PMID 4684367, 7116632. Closed in the default model.
- 2-methylacetoacetyl-CoA + CoA => acetyl-CoA + propanoyl-CoA in the mitochondria. MAR03206 (EC 2.3.1.16), encoded by HADHA and HADHB and ACAA2. PMID 10064897, 1121274, 15043762, 2575092, 6378901, 7958339.
- acetyl-CoA + isoleucine => CoA + H+ + Acetyl Isoleucine (Chemspider Id: 9964364) in the mitochondria. Acetylation of Isoleucine, no gene assigned. PMID 24816252. Closed in the default model.
- acetyl-CoA + leucine => CoA + H+ + N-Acetylleucine in the mitochondria. Acetylation of Leucine, no gene assigned. PMID 24816252. Closed in the default model.
- ATP + HCO3- + propanoyl-CoA => ADP + H+ + methylmalonyl-CoA + Pi in the mitochondria. MAR03208 (EC 6.4.1.3), encoded by PCCB and PCCA. PMID 2740237, 6765947.
- methylmalonyl-CoA => (R)-methylmalonyl-CoA in the mitochondria. MAR03213 (EC 5.1.99.1), encoded by MCEE. PMID 11481338, 2862845, 3071715, 13934211, 11481338. Closed in the default model.
- (R)-methylmalonyl-CoA => succinyl-CoA in the mitochondria. MAR03215 (EC 5.4.99.2), encoded by MMUT. PMID 2453061, 6124211, 9285782.
- H+ + methylmalonyl-CoA => CO2 + propanoyl-CoA in the mitochondria. MAR08787 (EC 4.1.1.9), encoded by MLYCD.
- propanoyl-CoA + ubiquinone => acrylyl-CoA + ubiquinol in the mitochondria. MAR03211 (EC 1.3.8.7), encoded by ACADM. PMID 10502673, 3597357, 4062874.
- AMP + H+ + propanoyl-CoA => CoA + propinol adenylate in the mitochondria. MAR03796 (EC 6.2.1.1, 6.2.1.17), encoded by ACSS3 or ACSS2 or ACSS1. PMID 10843999, 1924964, 2009071, 2884217, 7341659. Closed in the default model.
- H2O + methylmalonyl-CoA => CoA + H+ + methylmalonate in the mitochondria. (S)-Methylmalonyl Coenzyme A Hydrolase (EC 3.1.2.17), no gene assigned. PMID 3071714, 6885824. Closed in the default model.
- CoA + H+ + methylmalonate => (R)-methylmalonyl-CoA + H2O in the mitochondria. MAR03763 (EC 3.1.2.17, 1.2.1.18), encoded by ALDH6A1. PMID 3071714, 6885824.
- AKG + valine => 3-methyl-2-oxobutyrate + glutamate in the mitochondria. MAR03744 (EC 2.6.1.42), encoded by BCAT2. PMID 12234469, 12504794, 8938168, 9681479, 974100. Closed in the default model.
- 3-methyl-2-oxobutyrate + CoA + NAD+ => CO2 + isobutyryl-CoA + NADH in the mitochondria. MAR03748 (EC 1.2.1.25), encoded by BCKDHB and TMEM91 and BCKDHA. Closed in the default model.
- isobutyryl-CoA + ubiquinone => methacrylyl-CoA + ubiquinol in the mitochondria. MAR03751 (EC 1.3.8.1, 1.3.99.12), encoded by ACADS or ACADSB. PMID 12855692, 6401712, 6874697, 3597357.
- H2O + methacrylyl-CoA => 3-hydroxyisobutyryl-CoA in the mitochondria. MAR03753 (EC 4.2.1.17), encoded by HADHA and EHHADH and ECHS1. PMID 10671535, 12467702.
- 3-hydroxyisobutyryl-CoA + H2O => 3-hydroxyisobutyrate + CoA + H+ in the mitochondria. MAR03755 (EC 3.1.2.4), encoded by HIBCH. PMID 11580916, 8188708.
- 3-hydroxyisobutyrate + NAD+ => 2-methyl-3-oxopropanoate + H+ + NADH in the mitochondria. MAR03757 (EC 1.1.1.31, 1.1.1.35), encoded by HSD17B10 or HIBADH or HADH. PMID 10329704, 10989433, 16466957, 16794601, 6773478, 8313870, 8687463.
- 2-methyl-3-oxopropanoate + CoA + NAD+ => (R)-methylmalonyl-CoA + H+ + NADH in the mitochondria. MAR03761 (EC 1.2.1.18), encoded by ALDH6A1. PMID 10989432, 2768248.
- 2-methyl-3-oxopropanoate + CoA + NAD+ => CO2 + NADH + propanoyl-CoA in the mitochondria. MAR03795 (EC 1.2.1.27), encoded by ALDH6A1. PMID 10989432, 1527093, 2768248, 8120000.
- 2-methyl-3-oxopropanoate + glutamate <=> AKG + L-3-amino-isobutanoate in the mitochondria. MAR08088 (EC 2.6.1.22), encoded by ABAT.
- AKG + isoleucine => 2-oxo-3-methylvalerate + glutamate in the mitochondria. MAR03778 (EC 2.6.1.42), encoded by BCAT2. PMID 12234469, 12504794, 8938168, 9681479, 974100. Closed in the default model.
- 2-oxo-3-methylvalerate + H+ + lipoamide => CO2 + S-(2-methylbutanoyl)-dihydrolipoamide in the mitochondria. MAR06419 (EC 1.2.4.4), encoded by BCKDHB and TMEM91 and BCKDHA. PMID 11839747, 12387880, 15576032. Closed in the default model.
- CoA + S-(2-methylbutanoyl)-dihydrolipoamide => 2-methylbutyryl-CoA + dihydrolipoamide in the mitochondria. MAR06420 (EC 2.3.1.168), encoded by DBT. PMID 1943690. Closed in the default model.
- 2-methylbutyryl-CoA + ubiquinone <=> tiglyl-CoA + ubiquinol in the mitochondria. MAR03783 (EC 1.3.8.1, 1.3.99.12), encoded by ACADS or ACADSB. PMID 6401712.
- H2O + tiglyl-CoA => (S)-3-hydroxy-2-methylbutyryl-CoA in the mitochondria. MAR03785 (EC 4.2.1.17), encoded by HADHA and EHHADH and ECHS1. PMID 10671535, 12467702.
- (S)-3-hydroxy-2-methylbutyryl-CoA + NAD+ <=> 2-methylacetoacetyl-CoA + H+ + NADH in the mitochondria. MAR03823 (EC 1.1.1.178, 1.1.1.35), encoded by HSD17B10 or HADH. PMID 10329704, 7639524, 8687463.
- (S)-3-hydroxy-2-methylbutyryl-CoA + H2O => CoA + H+ + 2-Methyl-3-Hydroxy-Butyrate in the mitochondria. Formation of 2-Methyl-3-Hydroxy-Butyrate, no gene assigned. PMID 10755375, 1861461, 8487503. Closed in the default model.
- 2-oxo-3-methylvalerate + CoA + NAD+ => 2-methylbutyryl-CoA + CO2 + NADH in the mitochondria. MAR03780 (EC 1.2.1.25), encoded by BCKDHB and TMEM91 and BCKDHA. Closed in the default model.
- 2-methyl-3-oxopropanoate + glutamate <=> AKG + D-3-amino-isobutanoate in the mitochondria. MAR03792 (EC 2.6.1.22, 2.6.1.40), encoded by AGXT2 or ABAT. PMID 5773299.
- AKG + leucine => 4-methyl-2-oxopentanoate + glutamate in the mitochondria. MAR03765 (EC 2.6.1.42, 2.6.1.6), encoded by BCAT2. PMID 12234469, 12504794, 8938168, 9681479, 974100. Closed in the default model.
- 4-methyl-2-oxopentanoate + H+ + lipoamide => CO2 + S-(3-methylbutanoyl)-dihydrolipoamide in the mitochondria. MAR06421 (EC 1.2.4.4), encoded by BCKDHB and TMEM91 and BCKDHA. PMID 11839747, 12387880, 15576032. Closed in the default model.
- CoA + S-(3-methylbutanoyl)-dihydrolipoamide => dihydrolipoamide + isovaleryl-CoA in the mitochondria. MAR06422 (EC 2.3.1.168), encoded by DBT. PMID 1943690. Closed in the default model.
- 4-methyl-2-oxopentanoate + CoA + NAD+ => CO2 + isovaleryl-CoA + NADH in the mitochondria. MAR03767 (EC 1.2.1.25), encoded by BCKDHB and TMEM91 and BCKDHA.
- 2-methyl-3-oxopropanoate + H2O + NAD+ => 2 H+ + methylmalonate + NADH in the mitochondria. MAR03759 (EC 1.2.1.3, 1.2.3.1), encoded by ALDH3A2 or ALDH2 or ALDH1B1 or AOX1 or ALDH9A1 or ALDH7A1. PMID 10947204, 10989432, 1527093, 16683190, 8120000, 8155713, 8634152, 9787093.
- 3-methyl-2-oxobutyrate + H+ + lipoamide => CO2 + S-(2-methylpropanoyl)-dihydrolipoamide in the mitochondria. MAR06416 (EC 1.2.4.4), encoded by BCKDHB and TMEM91 and BCKDHA. PMID 11839747, 12387880, 15576032. Closed in the default model.
- CoA + S-(2-methylpropanoyl)-dihydrolipoamide => dihydrolipoamide + isobutyryl-CoA in the mitochondria. MAR06417 (EC 2.3.1.168), encoded by DBT. PMID 9665099, 2699399, 9665099, 2699399. Closed in the default model.

Genes: HADHA, HADHB, ACAA2, PCCB, PCCA, ACADM, MCEE, MMUT, BCAT1, BCAT2, HSD17B10, HIBADH, HADH, ALDH6A1, ALDH3A2, ALDH2, ALDH1B1, ALDH9A1, ALDH7A1, DBT, BCKDHB, TMEM91, BCKDHA, ALOXE3, ALOX12B, IDO2, ABAT, MLYCD, ACADS, ACADSB, EHHADH, ECHS1, HIBCH, AOX1, IVD, MCCC1, MCCC2, AUH, AGXT2, ACSS3, ACSS2, ACSS1, LDHB, LDHA, UEVLD, LDHC, LDHAL6A, LDHAL6B